Nucleotide interconversion in an organism or community that the file does not name
Subsystem of Pseudomonas_E_iridis_S13_bc10_testmultiplegenomes (TheMEMOLab/SalmonMicrobialGenomeAtlas_SMGA), a genome-scale metabolic model of an organism or community that the file does not name. It holds 66 reactions and 47 genes.

reaction | equation | compartment | EC | gene rule | PMID
ADK1: Adenylate Kinase | AMP + ATP ⇌ 2 ADP | cytosol | 2.7.4.3 | Pseudomonas_E_iridis_S13_bc10__testmultiplegenomes.RAST.CDS.3370 | -
ADK2: adenylate kinase (Inorganic triphosphate) | AMP + triphosphate(5-) ⇌ ADP + Diphosphate | cytosol | 2.7.4.3 | Pseudomonas_E_iridis_S13_bc10__testmultiplegenomes.RAST.CDS.3370 | -
ADNCYC: Adenylate Cyclase | ATP → 3,5-cyclic AMP(1-) + Diphosphate | cytosol | 4.6.1.1 | Pseudomonas_E_iridis_S13_bc10__testmultiplegenomes.RAST.CDS.4751 or Pseudomonas_E_iridis_S13_bc10__testmultiplegenomes.RAST.CDS.1276 | -
PDE1: 3, 5-Cyclic-Nucleotide Phosphodiesterase | 3,5-cyclic AMP(1-) + Water → AMP + proton | cytosol | 3.1.4.17, 3.1.4.53 | Pseudomonas_E_iridis_S13_bc10__testmultiplegenomes.RAST.CDS.3966 | -
ADPRDP: ADPribose Diphosphatase | ADPribose + Water → AMP + 2 proton + alpha-D-Ribose 5-phosphate | cytosol | 3.6.1.13 | Pseudomonas_E_iridis_S13_bc10__testmultiplegenomes.RAST.CDS.3968 | -
AMPN: AMP nucleosidase | AMP + Water → Adenine + alpha-D-Ribose 5-phosphate | cytosol | 3.2.2.4 | Pseudomonas_E_iridis_S13_bc10__testmultiplegenomes.RAST.CDS.5326 | -
AP4AH: Ap4A hydrolase | P(1),P(4)-bis(5-adenosyl) tetraphosphate(4-) + Water → 2 ADP + 2 proton | cytosol | 3.6.1.41 | Pseudomonas_E_iridis_S13_bc10__testmultiplegenomes.RAST.CDS.5118 | -
BPNT: 3, 5-Bisphosphate Nucleotidase | Water + adenosine 3,5-bismonophosphate(4-) → AMP + hydrogenphosphate | cytosol | 3.1.3.7, 3.1.3.97 | Pseudomonas_E_iridis_S13_bc10__testmultiplegenomes.RAST.CDS.4197 | -
CMPN: CMP nucleosidase | CMP + Water → cytosine + alpha-D-Ribose 5-phosphate | cytosol | 3.2.2.10 | Pseudomonas_E_iridis_S13_bc10__testmultiplegenomes.RAST.CDS.1082 | -
CYTK1: Cytidylate Kinase (CMP) | ATP + CMP ⇌ ADP + CDP | cytosol | 2.7.4.14, 2.7.4.25 | Pseudomonas_E_iridis_S13_bc10__testmultiplegenomes.RAST.CDS.421 | -
CDPDPHi: CDP diphosphohydrolase, irreversible | CDP + Water → CMP + proton + hydrogenphosphate | cytosol | - | Pseudomonas_E_iridis_S13_bc10__testmultiplegenomes.RAST.CDS.4151 | -
NDPK3: Nucleoside-Diphosphate Kinase (ATP:CDP) | ATP + CDP ⇌ ADP + CTP | cytosol | 2.7.4.6 | Pseudomonas_E_iridis_S13_bc10__testmultiplegenomes.RAST.CDS.5686 | -
DCTPD2: dCTP deaminase | CTP + Water + proton → Ammonium + UTP | cytosol | 3.5.4.13 | Pseudomonas_E_iridis_S13_bc10__testmultiplegenomes.RAST.CDS.3230 | -
CTPS1: CTP Synthase (NH3) | ATP + Ammonium + UTP → ADP + CTP + 2 proton + hydrogenphosphate | cytosol | 6.3.4.2 | Pseudomonas_E_iridis_S13_bc10__testmultiplegenomes.RAST.CDS.3316 | -
NTPP4: Nucleoside triphosphate pyrophosphorylase (ctp) | CTP + Water → CMP + proton + Diphosphate | cytosol | 3.6.1.65, 3.6.1.8, 3.6.1.9 | Pseudomonas_E_iridis_S13_bc10__testmultiplegenomes.RAST.CDS.269 | -
NDPK2: Nucleoside-Diphosphate Kinase (ATP:UDP) | ATP + UDP ⇌ ADP + UTP | cytosol | 2.7.4.6 | Pseudomonas_E_iridis_S13_bc10__testmultiplegenomes.RAST.CDS.5686 | -
NTPP8: Nucleoside triphosphate pyrophosphorylase (utp) | Water + UTP → proton + Diphosphate + UMP | cytosol | 3.6.1.8, 3.6.1.9 | Pseudomonas_E_iridis_S13_bc10__testmultiplegenomes.RAST.CDS.269 | -
UMPK: UMP Kinase | ATP + UMP ⇌ ADP + UDP | cytosol | 2.7.4.14, 2.7.4.22, 2.7.4.4 | Pseudomonas_E_iridis_S13_bc10__testmultiplegenomes.RAST.CDS.3335 | -
RNDR3: Ribonucleoside-Diphosphate Reductase (CDP) | CDP + Reduced thioredoxin → dCDP + Water + Oxidized thioredoxin | cytosol | 1.17.4.1 | Pseudomonas_E_iridis_S13_bc10__testmultiplegenomes.RAST.CDS.186 or (Pseudomonas_E_iridis_S13_bc10__testmultiplegenomes.RAST.CDS.238 or Pseudomonas_E_iridis_S13_bc10__testmultiplegenomes.RAST.CDS.237) | -
CYTK2: Cytidylate Kinase (dCMP) | ATP + dCMP ⇌ ADP + dCDP | cytosol | 2.7.4.13, 2.7.4.14, 2.7.4.25 | Pseudomonas_E_iridis_S13_bc10__testmultiplegenomes.RAST.CDS.421 | -
NDPK7: Nucleoside-Diphosphate Kinase (ATP:dCDP) | ATP + dCDP ⇌ ADP + dCTP | cytosol | 2.7.4.6 | Pseudomonas_E_iridis_S13_bc10__testmultiplegenomes.RAST.CDS.5686 | -
DCTPD: dCTP deaminase | dCTP + Water + proton → dUTP + Ammonium | cytosol | 3.5.4.13 | Pseudomonas_E_iridis_S13_bc10__testmultiplegenomes.RAST.CDS.3230 | -
NDPK6: Nucleoside-Diphosphate Kinase (ATP:dUDP) | ATP + dUDP ⇌ ADP + dUTP | cytosol | 2.7.4.6 | Pseudomonas_E_iridis_S13_bc10__testmultiplegenomes.RAST.CDS.5686 | -
GP4GH: Gp4G hydrolase | P1,P4-Bis(5-guanosyl) tetraphosphate + Water → 2 GDP + 2 proton | cytosol | - | Pseudomonas_E_iridis_S13_bc10__testmultiplegenomes.RAST.CDS.5118 | -
INSH: Inosine hydrolase | Water + Inosine → Hypoxanthine + D-ribose | cytosol | 3.2.2.1, 3.2.2.2, 3.2.2.8 | Pseudomonas_E_iridis_S13_bc10__testmultiplegenomes.RAST.CDS.2493 | -
HXAND: hypoxanthine dehydrogenase | Water + Hypoxanthine + Nicotinamide adenine dinucleotide → proton + Nicotinamide adenine dinucleotide - reduced + Xanthine | cytosol | 1.17.1.4 | Pseudomonas_E_iridis_S13_bc10__testmultiplegenomes.RAST.CDS.2630 or Pseudomonas_E_iridis_S13_bc10__testmultiplegenomes.RAST.CDS.2094 or Pseudomonas_E_iridis_S13_bc10__testmultiplegenomes.RAST.CDS.2629 or Pseudomonas_E_iridis_S13_bc10__testmultiplegenomes.RAST.CDS.2629 | -
NDP7i: UDP diphosphohydrolase, irreversible | Water + UDP → proton + hydrogenphosphate + UMP | cytosol | - | Pseudomonas_E_iridis_S13_bc10__testmultiplegenomes.RAST.CDS.4151 | -
NDPK1: Nucleoside-Diphosphate Kinase (ATP:GDP) | ATP + GDP ⇌ ADP + GTP | cytosol | 2.7.4.6 | Pseudomonas_E_iridis_S13_bc10__testmultiplegenomes.RAST.CDS.5686 | -
NDPK10: Nucleoside-Diphosphate Kinase (ATP:DIDP) | ATP + dIDP ⇌ ADP + dITP(4-) | cytosol | 2.7.4.6 | Pseudomonas_E_iridis_S13_bc10__testmultiplegenomes.RAST.CDS.5686 | -
NTPP10: Nucleoside Triphosphate Pyrophosphorylase (dITP) | dITP(4-) + Water → 2-deoxyinosine 5-phosphate(2-) + proton + Diphosphate | cytosol | 3.6.1.-, 3.6.1.66 | Pseudomonas_E_iridis_S13_bc10__testmultiplegenomes.RAST.CDS.4911 | -
NDPK9: Nucleoside-Diphosphate Kinase (ATP:IDP) | ATP + IDP(3-) ⇌ ADP + ITP(3-) | cytosol | 2.7.4.6 | Pseudomonas_E_iridis_S13_bc10__testmultiplegenomes.RAST.CDS.5686 | -
NTPP9: Nucleoside Triphosphate Pyrophosphorylase (ITP) | Water + ITP(3-) → proton + IMP + Diphosphate | cytosol | 3.6.1.-, 3.6.1.8, 3.6.1.9 | Pseudomonas_E_iridis_S13_bc10__testmultiplegenomes.RAST.CDS.4911 | -
ADSS: Adenylosuccinate Synthase | L-aspartate + GTP + IMP → N6-(1,2-Dicarboxyethyl)-AMP + GDP + 2 proton + hydrogenphosphate | cytosol | 6.3.4.4 | Pseudomonas_E_iridis_S13_bc10__testmultiplegenomes.RAST.CDS.3927 | -
IMPD: IMP Dehydrogenase | Water + IMP + Nicotinamide adenine dinucleotide → proton + Nicotinamide adenine dinucleotide - reduced + Xanthosine 5-phosphate | cytosol | 1.1.1.205 | Pseudomonas_E_iridis_S13_bc10__testmultiplegenomes.RAST.CDS.5702 | -
GMPS2: GMP Synthase | ATP + L-glutamine + Water + Xanthosine 5-phosphate → AMP + L-glutamate + GMP + 2 proton + Diphosphate | cytosol | 6.3.5.2 | Pseudomonas_E_iridis_S13_bc10__testmultiplegenomes.RAST.CDS.5703 or Pseudomonas_E_iridis_S13_bc10__testmultiplegenomes.RAST.CDS.5703 | -
GK1: Guanylate Kinase (GMP:ATP) | ATP + GMP ⇌ ADP + GDP | cytosol | 2.7.4.8 | Pseudomonas_E_iridis_S13_bc10__testmultiplegenomes.RAST.CDS.4688 | -
GK2: guanylate kinase (GMPdATP) | dATP + GMP ⇌ dADP + GDP | cytosol | 2.7.4.8 | Pseudomonas_E_iridis_S13_bc10__testmultiplegenomes.RAST.CDS.4688 | -
NDPK8: Nucleoside-Diphosphate Kinase (ATP:dADP) | ATP + dADP ⇌ ADP + dATP | cytosol | 2.7.4.6 | Pseudomonas_E_iridis_S13_bc10__testmultiplegenomes.RAST.CDS.5686 | -
r0345: ATP:AMP Phosphotransferase Ec:2.7.4.11 | ATP + dAMP(2-) ⇌ ADP + dADP | cytosol | - | Pseudomonas_E_iridis_S13_bc10__testmultiplegenomes.RAST.CDS.3370 | -
NTD9: 5-Nucleotidase (GMP) | GMP + Water → Guanosine + hydrogenphosphate | cytosol | 3.1.3.5 | Pseudomonas_E_iridis_S13_bc10__testmultiplegenomes.RAST.CDS.3306 or Pseudomonas_E_iridis_S13_bc10__testmultiplegenomes.RAST.CDS.483 or (Pseudomonas_E_iridis_S13_bc10__testmultiplegenomes.RAST.CDS.3306 or Pseudomonas_E_iridis_S13_bc10__testmultiplegenomes.RAST.CDS.4780) | -
GNNUC: Guanosine ribohydrolase | Guanosine + Water → Guanine + D-ribose | cytosol | 3.2.2.1, 3.2.2.8 | Pseudomonas_E_iridis_S13_bc10__testmultiplegenomes.RAST.CDS.2493 | -
NTD10: 5-Nucleotidase (XMP) | Water + Xanthosine 5-phosphate → hydrogenphosphate + xanthosine | cytosol | 3.1.3.5 | Pseudomonas_E_iridis_S13_bc10__testmultiplegenomes.RAST.CDS.3306 or Pseudomonas_E_iridis_S13_bc10__testmultiplegenomes.RAST.CDS.483 or (Pseudomonas_E_iridis_S13_bc10__testmultiplegenomes.RAST.CDS.3306 or Pseudomonas_E_iridis_S13_bc10__testmultiplegenomes.RAST.CDS.4780) | -
XTSNH: Xanthosine hydrolase | Water + xanthosine → D-ribose + Xanthine | cytosol | 3.2.2.1 | Pseudomonas_E_iridis_S13_bc10__testmultiplegenomes.RAST.CDS.2493 | -
NTD6: 5-Nucleotidase (dAMP) | dAMP(2-) + Water → 2-deoxyadenosine + hydrogenphosphate | cytosol | 3.1.3.5, 3.1.3.89 | Pseudomonas_E_iridis_S13_bc10__testmultiplegenomes.RAST.CDS.483 or Pseudomonas_E_iridis_S13_bc10__testmultiplegenomes.RAST.CDS.3306 or (Pseudomonas_E_iridis_S13_bc10__testmultiplegenomes.RAST.CDS.4780 or Pseudomonas_E_iridis_S13_bc10__testmultiplegenomes.RAST.CDS.3306) | -
DADA: Deoxyadenosine Deaminase | 2-deoxyadenosine + Water + proton → Deoxyinosine + Ammonium | cytosol | 3.5.4.4 | Pseudomonas_E_iridis_S13_bc10__testmultiplegenomes.RAST.CDS.3772 | -
NTD7: 5-Nucleotidase (AMP) | AMP + Water → Adenosine + hydrogenphosphate | cytosol | 3.1.3.5 | Pseudomonas_E_iridis_S13_bc10__testmultiplegenomes.RAST.CDS.4199 or Pseudomonas_E_iridis_S13_bc10__testmultiplegenomes.RAST.CDS.3306 or Pseudomonas_E_iridis_S13_bc10__testmultiplegenomes.RAST.CDS.483 | -
NTP3: nucleoside-triphosphatase (GTP) | GTP + Water → GDP + proton + hydrogenphosphate | cytosol | 3.6.1.15, 3.6.1.5, 3.6.5.1 | Pseudomonas_E_iridis_S13_bc10__testmultiplegenomes.RAST.CDS.3946 | -
NTPP11: Nucleoside Triphosphate Pyrophosphorylase (XTP) | Water + XTP → proton + Diphosphate + Xanthosine 5-phosphate | cytosol | 3.6.1.-, 3.6.1.66 | Pseudomonas_E_iridis_S13_bc10__testmultiplegenomes.RAST.CDS.4911 | -
NTPP6: Nucleoside triphosphate pyrophosphorylase (atp) | ATP + Water → AMP + proton + Diphosphate | cytosol | 3.6.1.8, 3.6.1.9 | Pseudomonas_E_iridis_S13_bc10__testmultiplegenomes.RAST.CDS.269 or (Pseudomonas_E_iridis_S13_bc10__testmultiplegenomes.RAST.CDS.1934 or Pseudomonas_E_iridis_S13_bc10__testmultiplegenomes.RAST.CDS.1935) | -
PPGPPDP: guanosine-3,5-bis(diphosphate) 3-diphosphatase | Water + Guanosine 3,5-bis(diphosphate) → GDP + Diphosphate | cytosol | 3.1.7.2 | Pseudomonas_E_iridis_S13_bc10__testmultiplegenomes.RAST.CDS.2072 or Pseudomonas_E_iridis_S13_bc10__testmultiplegenomes.RAST.CDS.4686 | -
RNDR1: Ribonucleoside-Diphosphate Reductase (ADP) | ADP + Reduced thioredoxin → dADP + Water + Oxidized thioredoxin | cytosol | 1.17.4.1 | Pseudomonas_E_iridis_S13_bc10__testmultiplegenomes.RAST.CDS.186 or (Pseudomonas_E_iridis_S13_bc10__testmultiplegenomes.RAST.CDS.237 or Pseudomonas_E_iridis_S13_bc10__testmultiplegenomes.RAST.CDS.238) | -
RNDR2: Ribonucleoside-Diphosphate Reductase (GDP) | GDP + Reduced thioredoxin → dGDP + Water + Oxidized thioredoxin | cytosol | 1.17.4.1 | (Pseudomonas_E_iridis_S13_bc10__testmultiplegenomes.RAST.CDS.257 or Pseudomonas_E_iridis_S13_bc10__testmultiplegenomes.RAST.CDS.567 or Pseudomonas_E_iridis_S13_bc10__testmultiplegenomes.RAST.CDS.404 or Pseudomonas_E_iridis_S13_bc10__testmultiplegenomes.RAST.CDS.4787) or Pseudomonas_E_iridis_S13_bc10__testmultiplegenomes.RAST.CDS.186 or (Pseudomonas_E_iridis_S13_bc10__testmultiplegenomes.RAST.CDS.237 or Pseudomonas_E_iridis_S13_bc10__testmultiplegenomes.RAST.CDS.238) | -
DGK1: Deoxyguanylate Kinase (dGMP:ATP) | ATP + dGMP ⇌ ADP + dGDP | cytosol | 2.7.4.12, 2.7.4.13, 2.7.4.8 | Pseudomonas_E_iridis_S13_bc10__testmultiplegenomes.RAST.CDS.4688 | -
NDPK5: Nucleoside-Diphosphate Kinase (ATP:dGDP) | ATP + dGDP ⇌ ADP + dGTP | cytosol | 2.7.4.6 | Pseudomonas_E_iridis_S13_bc10__testmultiplegenomes.RAST.CDS.5686 | -
NTPP1: Nucleoside triphosphate pyrophosphorylase (dgtp) | dGTP + Water → dGMP + proton + Diphosphate | cytosol | 3.6.1.-, 3.6.1.19, 3.6.1.9 | Pseudomonas_E_iridis_S13_bc10__testmultiplegenomes.RAST.CDS.269 | -
NTD8: 5-Nucleotidase (dGMP) | dGMP + Water → Deoxyguanosine + hydrogenphosphate | cytosol | 3.1.3.5, 3.1.3.89 | (Pseudomonas_E_iridis_S13_bc10__testmultiplegenomes.RAST.CDS.4780 or Pseudomonas_E_iridis_S13_bc10__testmultiplegenomes.RAST.CDS.3306) or Pseudomonas_E_iridis_S13_bc10__testmultiplegenomes.RAST.CDS.3306 or Pseudomonas_E_iridis_S13_bc10__testmultiplegenomes.RAST.CDS.483 | -
RNDR2b: ribonucleoside-diphosphate reductase (GDP) (glutaredoxin) | GDP + glutaredoxin (reduced) → dGDP + glutaredoxin (oxidized) + Water | cytosol | - | Pseudomonas_E_iridis_S13_bc10__testmultiplegenomes.RAST.CDS.4144 | -
RNDR4: Ribonucleoside-Diphosphate Reductase (UDP) | Reduced thioredoxin + UDP → dUDP + Water + Oxidized thioredoxin | cytosol | 1.17.4.1 | Pseudomonas_E_iridis_S13_bc10__testmultiplegenomes.RAST.CDS.186 or (Pseudomonas_E_iridis_S13_bc10__testmultiplegenomes.RAST.CDS.238 or Pseudomonas_E_iridis_S13_bc10__testmultiplegenomes.RAST.CDS.237) | -
URIDK3: ATP:dUMP Phosphotransferase | ATP + dUMP ⇌ ADP + dUDP | cytosol | - | Pseudomonas_E_iridis_S13_bc10__testmultiplegenomes.RAST.CDS.338 | -
RNDR4b: ribonucleoside-diphosphate reductase (UDP) (glutaredoxin) | glutaredoxin (reduced) + UDP → dUDP + glutaredoxin (oxidized) + Water | cytosol | - | Pseudomonas_E_iridis_S13_bc10__testmultiplegenomes.RAST.CDS.4144 | -
SADT: Sulfate Adenylyltransferase | ATP + proton + sulfate → 5-adenylyl sulfate(2-) + Diphosphate | cytosol | 2.7.7.4 | Pseudomonas_E_iridis_S13_bc10__testmultiplegenomes.RAST.CDS.3577 or Pseudomonas_E_iridis_S13_bc10__testmultiplegenomes.RAST.CDS.3576 | -
ADSK: Adenylyl-Sulfate Kinase | 5-adenylyl sulfate(2-) + ATP → ADP + proton + Phosphoadenosine phosphosulfate | cytosol | 2.7.1.25 | Pseudomonas_E_iridis_S13_bc10__testmultiplegenomes.RAST.CDS.3576 | -
TMDS: Thymidylate Synthase | dUMP + 5,10-Methylenetetrahydrofolate → 7,8-Dihydrofolate + dTMP | cytosol | 2.1.1.45 | Pseudomonas_E_iridis_S13_bc10__testmultiplegenomes.RAST.CDS.4861 | -
DTMPK: DTMP Kinase | ATP + dTMP → ADP + dTDP | cytosol | 2.7.4.12, 2.7.4.13, 2.7.4.9 | Pseudomonas_E_iridis_S13_bc10__testmultiplegenomes.RAST.CDS.338 | -
NDPK4: Nucleoside-Diphosphate Kinase (ATP:dTDP) | ATP + dTDP ⇌ ADP + dTTP | cytosol | 2.7.4.6 | Pseudomonas_E_iridis_S13_bc10__testmultiplegenomes.RAST.CDS.5686 | -
NTPP7: Nucleoside triphosphate pyrophosphorylase (dttp) | dTTP + Water → dTMP + proton + Diphosphate | cytosol | 3.6.1.19, 3.6.1.9 | Pseudomonas_E_iridis_S13_bc10__testmultiplegenomes.RAST.CDS.269 | -

Genes: Pseudomonas_E_iridis_S13_bc10__testmultiplegenomes.RAST.CDS.3370, Pseudomonas_E_iridis_S13_bc10__testmultiplegenomes.RAST.CDS.4751, Pseudomonas_E_iridis_S13_bc10__testmultiplegenomes.RAST.CDS.1276, Pseudomonas_E_iridis_S13_bc10__testmultiplegenomes.RAST.CDS.3968, Pseudomonas_E_iridis_S13_bc10__testmultiplegenomes.RAST.CDS.3576, Pseudomonas_E_iridis_S13_bc10__testmultiplegenomes.RAST.CDS.3927, Pseudomonas_E_iridis_S13_bc10__testmultiplegenomes.RAST.CDS.5326, Pseudomonas_E_iridis_S13_bc10__testmultiplegenomes.RAST.CDS.5118, Pseudomonas_E_iridis_S13_bc10__testmultiplegenomes.RAST.CDS.4197, Pseudomonas_E_iridis_S13_bc10__testmultiplegenomes.RAST.CDS.4151, Pseudomonas_E_iridis_S13_bc10__testmultiplegenomes.RAST.CDS.1082, Pseudomonas_E_iridis_S13_bc10__testmultiplegenomes.RAST.CDS.3316, Pseudomonas_E_iridis_S13_bc10__testmultiplegenomes.RAST.CDS.421, Pseudomonas_E_iridis_S13_bc10__testmultiplegenomes.RAST.CDS.3772, Pseudomonas_E_iridis_S13_bc10__testmultiplegenomes.RAST.CDS.3230, Pseudomonas_E_iridis_S13_bc10__testmultiplegenomes.RAST.CDS.4688, Pseudomonas_E_iridis_S13_bc10__testmultiplegenomes.RAST.CDS.338, Pseudomonas_E_iridis_S13_bc10__testmultiplegenomes.RAST.CDS.5703, Pseudomonas_E_iridis_S13_bc10__testmultiplegenomes.RAST.CDS.2493, Pseudomonas_E_iridis_S13_bc10__testmultiplegenomes.RAST.CDS.2630, Pseudomonas_E_iridis_S13_bc10__testmultiplegenomes.RAST.CDS.2094, Pseudomonas_E_iridis_S13_bc10__testmultiplegenomes.RAST.CDS.2629, Pseudomonas_E_iridis_S13_bc10__testmultiplegenomes.RAST.CDS.5702, Pseudomonas_E_iridis_S13_bc10__testmultiplegenomes.RAST.CDS.5686, Pseudomonas_E_iridis_S13_bc10__testmultiplegenomes.RAST.CDS.3306, Pseudomonas_E_iridis_S13_bc10__testmultiplegenomes.RAST.CDS.483, Pseudomonas_E_iridis_S13_bc10__testmultiplegenomes.RAST.CDS.4780, Pseudomonas_E_iridis_S13_bc10__testmultiplegenomes.RAST.CDS.4199, Pseudomonas_E_iridis_S13_bc10__testmultiplegenomes.RAST.CDS.3946, Pseudomonas_E_iridis_S13_bc10__testmultiplegenomes.RAST.CDS.269, Pseudomonas_E_iridis_S13_bc10__testmultiplegenomes.RAST.CDS.4911, Pseudomonas_E_iridis_S13_bc10__testmultiplegenomes.RAST.CDS.1934, Pseudomonas_E_iridis_S13_bc10__testmultiplegenomes.RAST.CDS.1935, Pseudomonas_E_iridis_S13_bc10__testmultiplegenomes.RAST.CDS.3966, Pseudomonas_E_iridis_S13_bc10__testmultiplegenomes.RAST.CDS.2072, Pseudomonas_E_iridis_S13_bc10__testmultiplegenomes.RAST.CDS.4686, Pseudomonas_E_iridis_S13_bc10__testmultiplegenomes.RAST.CDS.186, Pseudomonas_E_iridis_S13_bc10__testmultiplegenomes.RAST.CDS.237, Pseudomonas_E_iridis_S13_bc10__testmultiplegenomes.RAST.CDS.238, Pseudomonas_E_iridis_S13_bc10__testmultiplegenomes.RAST.CDS.257, Pseudomonas_E_iridis_S13_bc10__testmultiplegenomes.RAST.CDS.567, Pseudomonas_E_iridis_S13_bc10__testmultiplegenomes.RAST.CDS.404, Pseudomonas_E_iridis_S13_bc10__testmultiplegenomes.RAST.CDS.4787, Pseudomonas_E_iridis_S13_bc10__testmultiplegenomes.RAST.CDS.4144, Pseudomonas_E_iridis_S13_bc10__testmultiplegenomes.RAST.CDS.3577, Pseudomonas_E_iridis_S13_bc10__testmultiplegenomes.RAST.CDS.4861, Pseudomonas_E_iridis_S13_bc10__testmultiplegenomes.RAST.CDS.3335